Cardiolipin Biosynthesis CL(14:0/14:1(11Z)/22:0/22:0) (SMP0007606, PW008464)

Organism: Saccharomyces cerevisiae
Category: Metabolite Pathway / Metabolic

Reactions
1. Hydrogen Ion + Glycerone phosphate + NADPH => NADP + Glycerol 3-phosphate
2. (2E)-Hexadecenoyl-CoA + Glycerol 3-phosphate => Coenzyme A + 1-palmitoylglycerol 3-phosphate; catalysed by Glycerol-3-phosphate O-acyltransferase (GPT2, SCT1)
3. Palmityl-CoA + 1-palmitoylglycerol 3-phosphate => Coenzyme A + PA(14:0/14:1(11Z)); catalysed by oleoyl-CoA: lysophosphatidate acyltransferase (LOA1, ALE1, TGL4, SLC1, TGL5)
4. Transport: PA(14:0/14:1(11Z)) [Mitochondrial Outer Membrane] => PA(14:0/14:1(11Z)) [Inner Membrane]; transporter: Ups1/Mdm35p heterodimer (UPS1, MDM35)
5. Transport: PA(14:0/14:1(11Z)) [Endoplasmic Reticulum] => PA(14:0/14:1(11Z)) [Mitochondrial Outer Membrane]; transporter: ERMES COMPLEX (MMM1, MDM12, MDM10, MDM34)
6. PA(14:0/14:1(11Z)) + Cytidine triphosphate + Hydrogen Ion => CDP-DG(14:0/14:1(11Z)) + Pyrophosphate; catalysed by Phosphatidate cytidylyltransferase (CDS1, TAM41); EC 2.7.7.41
7. CDP-DG(14:0/14:1(11Z)) + Glycerol 3-phosphate => Cytidine monophosphate + PGP(16:0/16:0) + Hydrogen Ion; catalysed by CDP-diacylglycerol--glycerol-3-phosphate 3-phosphatidyltransferase (PGS1); EC 2.7.8.5
8. Water + PGP(16:0/16:0) => PG(16:0/16:0) + Phosphate; catalysed by Phosphatidylglycerophosphatase GEP4, mitochondrial (GEP4); EC 3.1.3.27
9. PG(16:0/16:0) + CDP-DG(22:0/22:0) => Cytidine monophosphate + Hydrogen Ion + CL(14:0/14:1(11Z)/22:0/22:0); catalysed by Cardiolipin synthase (CMP-forming) (CRD1); EC 2.7.8.41
10. CL(14:0/14:1(11Z)/22:0/22:0) => CL(14:0/14:1(11Z)/22:0/22:0) (the change is not specified)
11. CL(14:0/14:1(11Z)/22:0/22:0) => 1-MLCL(0:0/16:0/16:0/16:0); catalysed by lipase Cldp1 (CENPK1137D_3078)
12. 1-MLCL(0:0/16:0/16:0/16:0) => 2-MLCL(16:0/16:0/16:0/0:0)
13. 2-MLCL(16:0/16:0/16:0/0:0) => 2-MLCL(16:0/16:0/16:0/0:0) (the change is not specified)
14. 2-MLCL(16:0/16:0/16:0/0:0) => CL(14:0/14:1(11Z)/22:0/22:0); catalysed by transacylase Taz1p (CENPK1137D_1833)

Proteins
Glycerol-3-phosphate O-acyltransferase 2 (GPT2, P36148); Glycerol-3-phosphate O-acyltransferase 1 (SCT1, P32784); acyl-CoA:lyso-phospholipid acyltransferase (ALE1, Q08548); Probable 1-acyl-sn-glycerol-3-phosphate acyltransferase (SLC1, P33333); Lipase 4 (TGL4, P36165); Lysophosphatidic acid:oleoyl-CoA acyltransferase 1 (LOA1, Q06508); Lipase 5 (TGL5, Q12043); CDP-diacylglycerol--glycerol-3-phosphate 3-phosphatidyltransferase (PGS1, P25578); Phosphatidate cytidylyltransferase, mitochondrial (TAM41, P53230); Phosphatidylglycerophosphatase GEP4, mitochondrial (GEP4, P38812); Protein UPS1, mitochondrial (UPS1, Q05776); Mitochondrial distribution and morphology protein 34 (MDM34, P53083); Phosphatidate cytidylyltransferase (CDS1, P38221); Mitochondrial distribution and morphology protein 35 (MDM35, O60200); Maintenance of mitochondrial morphology protein 1 (MMM1, P41800); Mitochondrial distribution and morphology protein 10 (MDM10, P18409); Mitochondrial distribution and morphology protein 12 (MDM12, Q92328); Cardiolipin synthase (CMP-forming) (CRD1, Q07560); lipase Cldp1 (CENPK1137D_3078, N1P9W4); transacylase Taz1p (CENPK1137D_1833, N1NWI7)

Metabolites
(2E)-Hexadecenoyl-CoA; 1-MLCL(0:0/16:0/16:0/16:0); 1-palmitoylglycerol 3-phosphate; 2-MLCL(16:0/16:0/16:0/0:0); CDP-DG(14:0/14:1(11Z)); CDP-DG(22:0/22:0); CL(14:0/14:1(11Z)/22:0/22:0); Coenzyme A; Cytidine monophosphate; Cytidine triphosphate; Glycerol 3-phosphate; Glycerone phosphate; Hydrogen Ion; NADP; NADPH; PA(14:0/14:1(11Z)); PG(16:0/16:0); PGP(16:0/16:0); Palmityl-CoA; Phosphate; Pyrophosphate; Water

Summary
The biosynthesis of cardiolipin (CL) begins in the endoplasmic reticulum. Glycerone phosphate interacts with an NADPH resulting in the release of NADP and glycerol 3-phosphate. Glycerol 3-phosphate reacts with glycerol-3-phosphate O-acyltransferase resulting in the release of 1-acyl-sn-glycerol 3-phosphate (lysophosphatidic acid or LysoPA). The resulting compound reacts with an acyl-CoA via lysophosphatidate acyltransferase, resulting in the release of a phosphatidic acid (PA or 1,2-diacyl-sn-glycerol 3-phosphate). Phosphatidic acid is transported to the mitochondrial outer membrane. Once in, it gets transported into the mitochondrial inner membrane. The phosphatidic acid reacts with cytidine triphosphate through a phosphatidate cytidyltransferase resulting in the release of a CDP-diacylglycerol (CDP-DG). The resulting compound reacts with a glycerol 3-phosphate through a CDP-diacylglycerol-glycerol-3-phosphate 3-phosphatidyltransferase resulting in the release of cytidine monophosphate and phosphatidylglycerophosphate (PGP). PGP reacts with phosphatidylglycerophosphatase GEP4 resulting in the release of phosphatidylglycerol (PG). PG reacts with a CDP-DG through a cardiolipin synthase resulting in the release of CL and cytidine monophosphate. Cardiolipin remodelling begins with the removal of an acyl chain to form 1-monolysocardiolipin (1-MLCL) via the lipase Cld1p. This is followed by the enzyme Taz1p transferring an acyl chain from a phospholipid (e.g. phosphatidylcholine) to reform cardiolipin.

References
PMID 8196651, PMID 7961476, PMID 15210723, PMID 7476212, PMID 8789261, PMID 9169874, PMID 11544256, PMID 8196765, PMID 24374639, PMID 7608137, PMID 1332308, PMID 8972579, PMID 8203164